Lipopolysaccharide Biosynthesis / Recycling in Stutzerimonas stutzeri
Subsystem of KBase model GCF_000219605.1, a genome-scale metabolic model of Stutzerimonas stutzeri. It holds 10 reactions and 2 genes.
The model file names no subsystems; reactions are grouped by the subsystem or pathway that their identifiers have in BiGG, VMH, KEGG or MetaCyc, so a group may be only a fragment of its pathway.

reaction | equation | compartment | EC | gene rule | PMID
rxn08708_c0: LPS heptose kinase I (LPS core synthesis) | ATP + heptosyl-heptosyl-kdo2-lipidA ⇌ ADP + 4 H+ + phospho-heptosyl-heptosyl-kdo2-lipidA | cytosol | - | PSTAB_RS18860 | -
rxn08712_c0: heptosyltransferase III (LPS core synthesis) | ADP-L-glycero-D-manno-heptose + phospho-heptosyl-heptosyl-kdo2-lipidA → ADP + heptosyl-phospho-heptosyl-heptosyl-kdo2-lipidA | cytosol | - | - | -
rxn08709_c0: LPS heptose kinase II (LPS core synthesis) | ATP + heptosyl-phospho-heptosyl-heptosyl-kdo2-lipidA → ADP + H+ + phospho-heptosyl-phospho-heptosyl-heptosyl-kdo2-lipidA | cytosol | - | - | -
rxn08954_c0: 3-deoxy-D-manno-octulosonic acid transferase III (LPS core biosynthesis) | CMP-KDO + phospho-heptosyl-phospho-heptosyl-heptosyl-kdo2-lipidA → CMP + H+ + kdo-phospho-heptosyl-phospho-heptosyl-heptosyl-kdo2-lipidA | cytosol | - | - | -
rxn09225_c0: rhamnosyltransferase I (LPS core biosynthesis) | 4 H+ + dTDP-rhamnose + kdo-phospho-heptosyl-phospho-heptosyl-heptosyl-kdo2-lipidA → dTDP + inner core oligosaccharide lipid A | cytosol | - | - | -
rxn08618_c0: glucosyltransferase I (LPS core synthesis) | UDP-glucose + inner core oligosaccharide lipid A ⇌ UDP + 4 H+ + glucosyl-inner core oligosaccharide lipid A | cytosol | - | PSTAB_RS18865 | -
rxn08583_c0: galactosyltransferase I (LPS core synthesis) | UDP-glucose + glucosyl-inner core oligosaccharide lipid A → UDP + galactosyl-glucosyl-inner core oligosaccharide lipid A | cytosol | - | - | -
rxn08619_c0: glucosyltransferase II (LPS core synthesis) | UDP-glucose + galactosyl-glucosyl-inner core oligosaccharide lipid A → UDP + glucosyl-galactosyl-glucosyl-inner core oligosaccharide lipid A | cytosol | - | - | -
rxn08620_c0: glucosyltransferase III (LPS core synthesis) | UDP-glucose + glucosyl-galactosyl-glucosyl-inner core oligosaccharide lipid A → UDP + glucosyl-glucosyl-galactosyl-glucosyl-inner core oligosaccharide lipid A | cytosol | - | - | -
rxn08713_c0: heptosyltransferase IV (LPS core synthesis) | ADP-L-glycero-D-manno-heptose + glucosyl-glucosyl-galactosyl-glucosyl-inner core oligosaccharide lipid A → ADP + core oligosaccharide lipid A | cytosol | - | - | -

Genes: PSTAB_RS18860, PSTAB_RS18865